One subsystem of SRR9220387.asm1 (Gibbons-Lab/2021_microbiome_course_data), a genome-scale metabolic model of an organism or community that the file does not name: 60 reactions and 119 genes.
The model file names no subsystems; reactions are grouped by the subsystem or pathway that their identifiers have in BiGG, VMH, KEGG or MetaCyc, so a group may be only a fragment of its pathway.

- ADP [cytosol] + 4 H+ [periplasm] + Phosphate [cytosol] ⇌ ATP [cytosol] + H2O [cytosol] + 3 H+ [cytosol]. ATP synthase (four protons for one ATP) (periplasm) (EC 3.6.3.14), encoded by (k141_112_70 and k141_112_71 and k141_112_72 and k141_112_73 and k141_112_74 and k141_112_75 and k141_112_76 and k141_112_77) or (k141_112_70 and k141_112_71 and k141_112_72 and k141_112_73 and k141_112_74 and k141_112_75 and k141_112_76 and k141_112_77 and k141_112_78).
- ATP [cytosol] + Calcium [extracellular space] + H2O [cytosol] → ADP [cytosol] + Calcium [cytosol] + H+ [cytosol] + Phosphate [cytosol]. Calcium transport via ABC system (EC 3.6.3.8), encoded by k141_2_142.
- 2 Ferrocytochrome c C42H53FeN8O6S2 + 0.5 O2 → 2 Ferricytochrome c C42H52FeN8O6S2 + H2O in the cytosol. CYO1b, encoded by k141_97_42 and k141_97_43.
- 2 H+ [cytosol] + 0.5 O2 [cytosol] + Ubiquinol-8 [cytosol] → H2O [cytosol] + 2 H+ [extracellular space] + Ubiquinone-8 [cytosol]. Cytochrome oxidase bd (ubiquinol-8: 2 protons), encoded by k141_45_10 or (k141_45_10 and k141_97_105) or (k141_29_58 and k141_45_10 and k141_97_40 and k141_97_41 and k141_97_42 and k141_97_43 and k141_97_44) or (k141_45_10 and k141_45_11 and k141_97_40 and k141_97_41 and k141_97_42 and k141_97_43 and k141_97_44).
- 2 H+ [cytosol] + 0.5 O2 [cytosol] + Ubiquinol-8 [cytosol] → H2O [cytosol] + 2 H+ [periplasm] + Ubiquinone-8 [cytosol]. Cytochrome oxidase bd (ubiquinol-8: 2 protons) (periplasm), encoded by (k141_29_57 and k141_29_58) or (k141_45_10 and k141_45_11) or (k141_45_10 and k141_45_11 and k141_45_9).
- 4 H+ [cytosol] + 0.5 O2 [cytosol] + Ubiquinol-8 [cytosol] → H2O [cytosol] + 4 H+ [periplasm] + Ubiquinone-8 [cytosol]. Cytochrome oxidase bo3 (ubiquinol-8: 4 protons) (periplasm), encoded by k141_97_41 and k141_97_42 and k141_97_43 and k141_97_44.
- 2 Ferrocytochrome c C42H53FeN8O6S2 [cytosol] + 2 H+ [cytosol] + 0.5 O2 [cytosol] → 2 Ferricytochrome c C42H52FeN8O6S2 [cytosol] + H2O [cytosol] + 2 H+ [periplasm]. Cytochrome c oxidase aa3  2 protons1 electron    periplasm, encoded by k141_97_42 and k141_97_43.
- Formate [periplasm] + 2 H+ [cytosol] + Ubiquinone-8 [cytosol] → CO2 [periplasm] + H+ [periplasm] + Ubiquinol-8 [cytosol]. Formate dehydrogenase (quinone-8) (periplasm), encoded by (k141_102_46 and k141_102_47) or (k141_102_46 and k141_102_47 and k141_102_48) or (k141_102_46 and k141_102_47 and k141_17_20) or (k141_17_20 and k141_17_21 and k141_17_22).
- Formate [periplasm] + 2 H+ [cytosol] + Ubiquinone-8 [cytosol] → CO2 [cytosol] + H+ [periplasm] + Ubiquinol-8 [cytosol]. Formate dehydrogenase (quinone-8) (periplasm) (EC 1.2.2.1), encoded by (k141_102_46 and k141_102_47 and k141_102_48) or (k141_17_20 and k141_17_21 and k141_17_22).
- Glycerol 3-phosphate + Ubiquinone-8 → Dihydroxyacetone phosphate + Ubiquinol-8 in the cytosol. Glycerol-3-phosphate dehydrogenase (ubiquinone-8), encoded by k141_165_83 or (k141_20_10 and k141_20_9) or (k141_20_10 and k141_20_11 and k141_20_9).
- D-Glucose [periplasm] + H2O [periplasm] + Ubiquinone-8 [cytosol] → D-Gluconate [periplasm] + H+ [periplasm] + Ubiquinol-8 [cytosol]. Glucose dehydrogenase (ubiquinone-8 as acceptor) (periplasm), encoded by k141_44_17 or k141_74_82.
- Hydrogen [cytosol] + 2 H+ [cytosol] + Ubiquinone-8 [cytosol] → 2 H+ [periplasm] + Ubiquinol-8 [cytosol]. Hydrogenase (ubiquinone-8: 2 protons) (periplasm), encoded by (k141_152_29 and k141_152_32) or (k141_29_63 and k141_29_64) or (k141_29_62 and k141_29_63 and k141_29_64) or (k141_152_29 and k141_152_30 and k141_152_31 and k141_152_32) or (k141_37_62 and k141_37_63 and k141_37_64 and k141_37_65 and k141_37_66 and k141_37_67) or (k141_37_62 and k141_37_63 and k141_37_65 and k141_37_66 and k141_37_67 and k141_89_206).
- D-Lactate + Ubiquinone-8 → Pyruvate + Ubiquinol-8 in the cytosol. D-lactate dehydrogenase, encoded by k141_147_80 or (k141_152_5 and k141_152_6 and k141_152_7).
- H2O + Pyruvate + Ubiquinone-8 → Acetate + CO2 + Ubiquinol-8 in the cytosol. Pyruvate oxidase, encoded by k141_74_4.
- L-Lactate + Ubiquinone-8 → Pyruvate + Ubiquinol-8 in the cytosol. L-Lactate dehydrogenase (ubiquinone) (EC 1.1.2.3), encoded by k141_65_12 or (k141_26_62 and k141_26_63 and k141_26_64).
- 4 H+ [cytosol] + NADH [cytosol] + Ubiquinone-8 [cytosol] → 3 H+ [periplasm] + NAD+ [cytosol] + Ubiquinol-8 [cytosol]. NADH dehydrogenase (ubiquinone-8 & 3 protons) (periplasm) (EC 1.6.5.3), encoded by (k141_89_24 and k141_89_25 and k141_89_26 and k141_89_27 and k141_89_28 and k141_89_29 and k141_89_31 and k141_89_32 and k141_89_33 and k141_89_34 and k141_89_35) or (k141_89_23 and k141_89_24 and k141_89_25 and k141_89_26 and k141_89_27 and k141_89_28 and k141_89_29 and k141_89_30 and k141_89_31 and k141_89_32 and k141_89_33 and k141_89_34 and k141_89_35).
- H+ + NADH + Ubiquinone-8 → NAD+ + Ubiquinol-8 in the cytosol. NADH dehydrogenase (ubiquinone-8 ), encoded by k141_112_56 or k141_16_44 or k141_29_41 or k141_44_90 or k141_89_23 or (k141_16_44 and k141_89_23 and k141_89_24 and k141_89_25 and k141_89_26 and k141_89_27 and k141_89_28 and k141_89_29 and k141_89_30 and k141_89_31 and k141_89_32 and k141_89_33 and k141_89_34 and k141_89_35) or (k141_37_52 and k141_89_23 and k141_89_24 and k141_89_25 and k141_89_26 and k141_89_27 and k141_89_28 and k141_89_29 and k141_89_30 and k141_89_31 and k141_89_32 and k141_89_33 and k141_89_34 and k141_89_35).
- H+ + NADPH + Ubiquinone-8 → NADP+ + Ubiquinol-8 in the cytosol. NADPH Quinone Reductase (Ubiquinone-8), encoded by k141_148_88 or k141_152_57.
- NAD+ + NADPH → NADH + NADP+ in the cytosol. NAD transhydrogenase (EC 1.6.1.1, 1.6.1.2, 1.6.1.3), encoded by k141_48_113 or k141_9_34 or (k141_48_113 and k141_48_114).
- 2 H+ [cytosol] + Nitrate [cytosol] + Ubiquinol-8 [cytosol] → H2O [cytosol] + 2 H+ [extracellular space] + Nitrite [cytosol] + Ubiquinone-8 [cytosol]. Nitrate reductase (Ubiquinol-8), encoded by k141_164_48 or (k141_17_10 and k141_17_12 and k141_17_13).
- 5 H+ + 3 NADH + Nitrite → 2 H2O + 3 NAD+ + Ammonium in the cytosol. Nitrite Reductase (NADH) (EC 1.7.1.15, 1.7.1.4), encoded by k141_165_28 or (k141_165_28 and k141_165_29).
- 2 H+ [cytosol] + Nitrate [cytosol] + Ubiquinol-8 [cytosol] → H2O [cytosol] + 2 H+ [periplasm] + Nitrite [cytosol] + Ubiquinone-8 [cytosol]. Nitrate reductase (Ubiquinol-8) (periplasm), encoded by (k141_164_48 and k141_164_49 and k141_164_50 and k141_164_51) or (k141_17_10 and k141_17_11 and k141_17_12 and k141_17_13).
- ATP + Phosphate → ADP + Diphosphate in the cytosol. Polyphosphate kinase, encoded by k141_89_220.
- ATP + Diphosphate → ADP + Inorganic triphosphate in the cytosol. Polyphosphate kinase, encoded by k141_89_220.
- 2 O2 + Ubiquinol-8 → 2 H+ + 2 Superoxide anion + Ubiquinone-8 in the cytosol. Quinol monooxygenase (Ubiquinol-8), encoded by k141_152_58.
- FADH2 + Ubiquinone-8 → FAD + Ubiquinol-8 in the cytosol. Succinate dehyrdogenase, encoded by k141_44_94 or (k141_45_29 and k141_45_30 and k141_45_31 and k141_45_32).
- Ubiquinone-8 + Succinate → Fumarate + Ubiquinol-8 in the cytosol. Succinate dehydrogenase (irreversible), encoded by (k141_45_29 and k141_45_30) or (k141_45_29 and k141_45_30 and k141_45_32) or (k141_45_29 and k141_45_30 and k141_45_31 and k141_45_32).
- Ubiquinol-8 [cytosol] + Tetrathionate [periplasm] → 2 H+ [periplasm] + Ubiquinone-8 [cytosol] + 2 Thiosulfate [periplasm]. Tetrathionate Dehydrogenase ubiquinone 8  periplasm, encoded by k141_148_66.
- 2 H+ [periplasm] + Menaquinol 8 [cytosol] + Thiosulfate [periplasm] → Hydrogen sulfide [periplasm] + 2 H+ [cytosol] + Menaquinone 8 [cytosol] + Sulfite [periplasm]. Thiosulfate Dehydrogenase menaquinone 8  periplasm, encoded by k141_48_45 and k141_48_46 and k141_97_112.
- Formate [periplasm] + 2 H+ [cytosol] + Menaquinone 8 [cytosol] → CO2 [periplasm] + H+ [periplasm] + Menaquinol 8 [cytosol]. Formate Dehydrogenase (menaquinone-8) (periplasm), encoded by (k141_102_46 and k141_102_47) or (k141_102_46 and k141_102_47 and k141_102_48) or (k141_102_46 and k141_102_47 and k141_17_20) or (k141_17_20 and k141_17_21 and k141_17_22).
- 2 H+ [cytosol] + Menaquinol 8 [cytosol] + 0.5 O2 [cytosol] → H2O [cytosol] + 2 H+ [periplasm] + Menaquinone 8 [cytosol]. Cytochrome oxidase bd (menaquinol-8: 2 protons) (periplasm), encoded by (k141_29_57 and k141_29_58) or (k141_45_10 and k141_45_11) or (k141_45_10 and k141_45_11 and k141_97_104 and k141_97_105).
- Formate [periplasm] + 2 H+ [cytosol] + Menaquinone 8 [cytosol] → CO2 [cytosol] + H+ [periplasm] + Menaquinol 8 [cytosol]. Formate Dehydrogenase (menaquinone-8) (periplasm) (EC 1.2.2.1), encoded by (k141_102_46 and k141_102_47 and k141_102_48) or (k141_17_20 and k141_17_21 and k141_17_22).
- Dimethyl sulfoxide [periplasm] + Menaquinol 8 [cytosol] → Dimethyl sulfide [periplasm] + H2O [periplasm] + Menaquinone 8 [cytosol]. Dimethyl sulfoxide reductase (Menaquinol 8) (periplasm), encoded by k141_4_25 or k141_97_113 or (k141_4_24 and k141_4_25) or (k141_97_112 and k141_97_113) or (k141_97_112 and k141_97_113 and k141_97_114) or (k141_48_126 and k141_48_128 and k141_48_129 and k141_97_113).
- Glycerol 3-phosphate + Menaquinone 8 → Dihydroxyacetone phosphate + Menaquinol 8 in the cytosol. Glycerol-3-phosphate dehydrogenase (menaquinone-8), encoded by k141_165_83 or (k141_20_10 and k141_20_9) or (k141_20_10 and k141_20_11 and k141_20_9).
- 2 H+ [cytosol] + Menaquinol 8 [cytosol] + Nitrate [cytosol] → H2O [cytosol] + 2 H+ [extracellular space] + Menaquinone 8 [cytosol] + Nitrite [cytosol]. Nitrate reductase (Menaquinol-8), encoded by k141_164_48 and k141_17_10 and k141_17_12 and k141_17_13.
- Hydrogen [cytosol] + 2 H+ [cytosol] + Menaquinone 8 [cytosol] → 2 H+ [periplasm] + Menaquinol 8 [cytosol]. Hydrogenase (menaquinone8: 2 protons) (periplasm), encoded by (k141_152_29 and k141_152_32) or (k141_29_63 and k141_29_64) or (k141_29_62 and k141_29_63 and k141_29_64) or (k141_152_29 and k141_152_30 and k141_152_31 and k141_152_32).
- 2 H+ [cytosol] + Menaquinol 8 [cytosol] + Nitrate [cytosol] → H2O [cytosol] + 2 H+ [periplasm] + Menaquinone 8 [cytosol] + Nitrite [cytosol]. Nitrate reductase (Menaquinol-8) (periplasm), encoded by (k141_164_48 and k141_164_49) or (k141_164_48 and k141_164_49 and k141_164_51) or (k141_164_48 and k141_164_49 and k141_164_50 and k141_164_51) or (k141_17_10 and k141_17_11 and k141_17_12 and k141_17_13).
- L-Lactate + Menaquinone 8 → Menaquinol 8 + Pyruvate in the cytosol. L-Lactate dehydrogenase (menaquinone) (EC 1.1.2.3), encoded by k141_65_12 or (k141_26_62 and k141_26_63 and k141_26_64).
- Menaquinol 8 + 2 O2 → 2 H+ + Menaquinone 8 + 2 Superoxide anion in the cytosol. Quinol monooxygenase (menaquinol 8), encoded by k141_152_58.
- H+ + Menaquinone 8 + NADH → Menaquinol 8 + NAD+ in the cytosol. NADH dehydrogenase (menaquinone-8 & 0 protons), encoded by k141_112_56 or k141_16_44 or k141_29_41 or k141_44_90 or (k141_37_62 and k141_89_23 and k141_89_24 and k141_89_25 and k141_89_26 and k141_89_27 and k141_89_30 and k141_89_31 and k141_89_33 and k141_89_34) or (k141_16_44 and k141_89_23 and k141_89_24 and k141_89_25 and k141_89_26 and k141_89_27 and k141_89_28 and k141_89_29 and k141_89_30 and k141_89_31 and k141_89_32 and k141_89_33 and k141_89_34 and k141_89_35) or (k141_37_52 and k141_89_23 and k141_89_24 and k141_89_25 and k141_89_26 and k141_89_27 and k141_89_28 and k141_89_29 and k141_89_30 and k141_89_31 and k141_89_32 and k141_89_33 and k141_89_34 and k141_89_35).
- Menaquinol 8 [cytosol] + Tetrathionate [periplasm] → 2 H+ [periplasm] + Menaquinone 8 [cytosol] + 2 Thiosulfate [periplasm]. Tetrathionate Dehydrogenase menaquinone 8  periplasm, encoded by k141_148_66.
- 4 H+ [cytosol] + Menaquinone 8 [cytosol] + NADH [cytosol] → 3 H+ [periplasm] + Menaquinol 8 [cytosol] + NAD+ [cytosol]. NADH dehydrogenase (menaquinone-8 & 3 protons) (periplasm) (EC 1.6.5.3), encoded by (k141_89_24 and k141_89_25 and k141_89_26 and k141_89_27 and k141_89_28 and k141_89_29 and k141_89_31 and k141_89_32 and k141_89_33 and k141_89_34 and k141_89_35) or (k141_89_23 and k141_89_24 and k141_89_25 and k141_89_26 and k141_89_27 and k141_89_28 and k141_89_29 and k141_89_30 and k141_89_31 and k141_89_32 and k141_89_33 and k141_89_34 and k141_89_35).
- H+ [periplasm] + Menaquinol 8 [cytosol] + Trimethylamine N-oxide [periplasm] → H2O [periplasm] + Menaquinone 8 [cytosol] + Trimethylamine [periplasm]. Trimethylamine N-oxide reductase (menaquinol 8) (periplasm), encoded by k141_4_25 or (k141_29_48 and k141_29_49) or (k141_4_24 and k141_4_25).
- H+ + Menaquinone 8 + NADPH → Menaquinol 8 + NADP+ in the cytosol. NADPH Quinone Reductase (Menaquinone-8), encoded by k141_152_57 or k141_29_41 or (k141_152_239 and k141_89_30).
- 2-Demethylmenaquinol 8 [cytosol] + 2 H+ [periplasm] + Thiosulfate [periplasm] → 2-Demethylmenaquinone 8 [cytosol] + Hydrogen sulfide [periplasm] + 2 H+ [cytosol] + Sulfite [periplasm]. Thiosulfate Dehydrogenase Demethylmenaquinol 8  periplasm, encoded by k141_48_45 and k141_48_46 and k141_97_112.
- 2-Demethylmenaquinone 8 + Glycerol 3-phosphate → 2-Demethylmenaquinol 8 + Dihydroxyacetone phosphate in the cytosol. Glycerol-3-phosphate dehydrogenase (demethylmenaquinone-8) (EC 1.1.99.5), encoded by (k141_20_10 and k141_20_9) or (k141_20_10 and k141_20_11 and k141_20_9).
- 2-Demethylmenaquinol 8 [cytosol] + Dimethyl sulfoxide [periplasm] → 2-Demethylmenaquinone 8 [cytosol] + Dimethyl sulfide [periplasm] + H2O [periplasm]. Dimethyl sulfoxide reductase (Demethylmenaquinol 8) (periplasm), encoded by k141_4_25 or k141_97_113 or (k141_4_24 and k141_4_25) or (k141_97_112 and k141_97_113) or (k141_97_112 and k141_97_113 and k141_97_114).
- 2-Demethylmenaquinone 8 [cytosol] + Hydrogen [cytosol] + 2 H+ [cytosol] → 2-Demethylmenaquinol 8 [cytosol] + 2 H+ [periplasm]. Hydrogenase (Demethylmenaquinone-8: 2 protons) (periplasm) (EC 1.18.99.1), encoded by (k141_152_29 and k141_152_32) or (k141_29_63 and k141_29_64) or (k141_29_62 and k141_29_63 and k141_29_64) or (k141_152_29 and k141_152_30 and k141_152_31 and k141_152_32).
- 2-Demethylmenaquinol 8 [cytosol] + Tetrathionate [periplasm] → 2-Demethylmenaquinone 8 [cytosol] + 2 H+ [periplasm] + 2 Thiosulfate [periplasm]. Tetrathionate Dehydrogenase Demethylmenaquinol 8 periplasm, encoded by k141_148_66.
- 2-Demethylmenaquinone 8 [cytosol] + 4 H+ [cytosol] + NADH [cytosol] → 2-Demethylmenaquinol 8 [cytosol] + 3 H+ [periplasm] + NAD+ [cytosol]. NADH dehydrogenase (demethylmenaquinone-8 & 3 protons) (periplasm) (EC 1.6.5.3), encoded by (k141_89_24 and k141_89_25 and k141_89_26 and k141_89_27 and k141_89_28 and k141_89_29 and k141_89_31 and k141_89_32 and k141_89_33 and k141_89_34 and k141_89_35) or (k141_89_23 and k141_89_24 and k141_89_25 and k141_89_26 and k141_89_27 and k141_89_28 and k141_89_29 and k141_89_30 and k141_89_31 and k141_89_32 and k141_89_33 and k141_89_34 and k141_89_35).
- 2-Demethylmenaquinol 8 [cytosol] + H+ [periplasm] + Trimethylamine N-oxide [periplasm] → 2-Demethylmenaquinone 8 [cytosol] + H2O [periplasm] + Trimethylamine [periplasm]. Trimethylamine N-oxide reductase (demethylmenaquinol 8) (periplasm), encoded by k141_4_25 or (k141_29_48 and k141_29_49) or (k141_4_24 and k141_4_25).
- 2-Demethylmenaquinone 8 + H+ + NADH → 2-Demethylmenaquinol 8 + NAD+ in the cytosol. NADH dehydrogenase (demethylmenaquinone-8 & 0 protons), encoded by k141_112_56 or k141_16_44 or k141_29_41 or k141_44_90 or (k141_37_62 and k141_89_23 and k141_89_24 and k141_89_25 and k141_89_26 and k141_89_27 and k141_89_30 and k141_89_31 and k141_89_33 and k141_89_34) or (k141_16_44 and k141_89_23 and k141_89_24 and k141_89_25 and k141_89_26 and k141_89_27 and k141_89_28 and k141_89_29 and k141_89_30 and k141_89_31 and k141_89_32 and k141_89_33 and k141_89_34 and k141_89_35) or (k141_37_52 and k141_89_23 and k141_89_24 and k141_89_25 and k141_89_26 and k141_89_27 and k141_89_28 and k141_89_29 and k141_89_30 and k141_89_31 and k141_89_32 and k141_89_33 and k141_89_34 and k141_89_35).
- 2-Demethylmenaquinone 8 + H+ + NADPH → 2-Demethylmenaquinol 8 + NADP+ in the cytosol. NADPH Quinone Reductase (2-Demethylmenaquinone-8), encoded by k141_152_57.
- 2 H+ [periplasm] + Ubiquinol-8 [cytosol] + Thiosulfate [periplasm] → Hydrogen sulfide [periplasm] + 2 H+ [cytosol] + Ubiquinone-8 [cytosol] + Sulfite [periplasm]. Thiosulfate Dehydrogenase ubiquinone 8  periplasm, encoded by k141_48_45 and k141_48_46 and k141_97_112.
- 2 H+ [extracellular space] + NADH [cytosol] + NADP+ [cytosol] → 2 H+ [cytosol] + NAD+ [cytosol] + NADPH [cytosol]. NAD(P) transhydrogenase (EC 1.6.1.1), encoded by k141_9_34.
- 2 H+ [periplasm] + NADH [cytosol] + NADP+ [cytosol] → 2 H+ [cytosol] + NAD+ [cytosol] + NADPH [cytosol]. NAD(P) transhydrogenase (periplasm) (EC 1.6.1.1), encoded by k141_9_34 or (k141_48_113 and k141_48_114).
- H+ + NADPH + Oxidized thioredoxin → NADP+ + Reduced thioredoxin in the cytosol. Thioredoxin reductase (NADPH) (EC 1.6.4.5, 1.8.1.9), encoded by k141_117_24 or k141_129_16 or k141_146_41 or k141_51_51 or k141_78_30 or k141_97_106 or (k141_129_16 and k141_78_30) or (k141_129_16 and k141_97_106) or (k141_146_41 and k141_97_106).
- Ubiquinol-8 [cytosol] + Trithionate [extracellular space] → 4 H+ [cytosol] + Ubiquinone-8 [cytosol] + Sulfite [extracellular space] + Thiosulfate [extracellular space]. Trithionate Reductase, encoded by k141_148_66.
- L-Carnitine + Crotonobetainyl-CoA ⇌ L-Carnitinyl-CoA + Crotonobetaine in the cytosol. Crotonobetainyl-CoA: carnitine CoA transferase (EC 2.8.3.21), encoded by k141_44_98.
- L-Carnitinyl-CoA ⇌ Crotonobetainyl-CoA + H2O in the cytosol. Carnityl-CoA dehydratse (EC 4.2.1.149), encoded by k141_44_100.

Subsystem: Oxidative Phosphorylation